Fatty acid synthesis in Escherichia coli DEC3D
Subsystem of AGORA2 Escherichia coli DEC3D, a genome-scale metabolic model of Escherichia coli DEC3D, version 2.01. It holds 132 reactions and 13 genes.

1. 10-methyl-trans-undec-2-enoyl-ACPNAD+ oxidoreductase (A-specific) (EAR10M11x), EC 1.3.1.9
   10-methyl-trans-undec-2-enoyl-ACP + H+ + NADH -> 10-methyl-undecanoyl-ACP + NAD+  (cytosol)
   Genes: BC43_RS15400
   MetaNetX MNXR27722

2. 10-methyl-undecanoyl-ACPmalonyl-[acyl-carrier-protein] C-acyltransferase (decarboxylating) (3OAS10M11), EC 2.3.1.41
   10-methyl-undecanoyl-ACP + H+ + Malonyl-[acyl-carrier protein] -> 12-methyl-3-oxo-tridecanoyl-ACP + acyl carrier protein + CO2  (cytosol)
   Genes: (BC43_RS18000 or BC43_RS18415) and BC43_RS18020
   MetaNetX MNXR47572

3. 12-methyl-3-oxo-tridecanoyl-ACPNADP+ oxidoreductase (3OAR12M13), EC 1.1.1.100
   12-methyl-3-oxo-tridecanoyl-ACP + H+ + NADPH <-> 12-methyl-3-hydroxy-tridecanoyl-ACP + NADP+  (cytosol)
   Genes: BC43_RS18010 or BC43_RS18435
   MetaNetX MNXR27700

4. Fatty-acyl-ACP synthase (n-C14:0ACP), reversed (FAS140ACPrev)
   acyl carrier protein + CO2 + H2O + Myristoyl-ACP (n-C14:0ACP) + 2 NADP+ -> Dodecanoyl-ACP (n-C12:0ACP) + 3 H+ + Malonyl-[acyl-carrier protein] + 2 NADPH  (cytosol)
   MetaNetX MNXR55397

5. 3-oxoacyl-[acyl-carrier-protein] synthase (n-C14:0) (3OAS140), EC 2.3.1.41
   Dodecanoyl-ACP (n-C12:0ACP) + H+ + Malonyl-[acyl-carrier protein] -> 3-Oxotetradecanoyl-[acyl-carrier protein] + acyl carrier protein + CO2  (cytosol)
   Genes: (BC43_RS18020 and (BC43_RS18000 or BC43_RS18415)) or BC43_RS10605
   MetaNetX MNXR81382

6. 3-oxoacyl-[acyl-carrier-protein] reductase (n-C14:0) (3OAR140), EC 1.1.1.100
   3-Oxotetradecanoyl-[acyl-carrier protein] + H+ + NADPH <-> (R)-3-Hydroxytetradecanoyl-[acyl-carrier protein] + NADP+  (cytosol)
   Genes: BC43_RS18010 or BC43_RS18435
   MetaNetX MNXR68185

7. 3-hydroxyacyl-[acyl-carrier-protein] dehydratase (n-C14:0) (3HAD140), EC 4.2.1.59
   (R)-3-Hydroxytetradecanoyl-[acyl-carrier protein] -> H2O + trans-Tetradec-2-enoyl-[acyl-carrier protein]  (cytosol)
   MetaNetX MNXR68170

8. enoyl-[acyl-carrier-protein] reductase (NADH) (n-C14:0) (EAR140x), EC 1.3.1.9
   H+ + NADH + trans-Tetradec-2-enoyl-[acyl-carrier protein] -> Myristoyl-ACP (n-C14:0ACP) + NAD+  (cytosol)
   Genes: BC43_RS15400
   MetaNetX MNXR68773

9. 3-oxoacyl-[acyl-carrier-protein] synthase (n-C16:0) (3OAS160), EC 2.3.1.41
   H+ + Malonyl-[acyl-carrier protein] + Myristoyl-ACP (n-C14:0ACP) -> 3-Oxohexadecanoyl-[acyl-carrier protein] + acyl carrier protein + CO2  (cytosol)
   Genes: (BC43_RS18020 and (BC43_RS18415 or BC43_RS18000)) or BC43_RS10605
   MetaNetX MNXR81383

10. 3-oxoacyl-[acyl-carrier-protein] reductase (n-C16:0) (3OAR160), EC 1.1.1.100
   3-Oxohexadecanoyl-[acyl-carrier protein] + H+ + NADPH <-> R-3-hydroxypalmitoyl-[acyl-carrier protein] + NADP+  (cytosol)
   Genes: BC43_RS18435 or BC43_RS18010
   MetaNetX MNXR68186

11. 3-hydroxyacyl-[acyl-carrier-protein] dehydratase (n-C16:0) (3HAD160), EC 4.2.1.59
   R-3-hydroxypalmitoyl-[acyl-carrier protein] -> H2O + trans-Hexadec-2-enoyl-[acyl-carrier protein]  (cytosol)
   MetaNetX MNXR68172

12. enoyl-[acyl-carrier-protein] reductase (NADH) (n-C16:0) (EAR160x), EC 1.3.1.9
   H+ + NADH + trans-Hexadec-2-enoyl-[acyl-carrier protein] -> NAD+ + Palmitoyl-ACP (n-C16:0ACP)  (cytosol)
   Genes: BC43_RS15400
   MetaNetX MNXR74372

13. 3-oxoacyl-[acyl-carrier-protein] synthase (n-C18:0) (3OAS180), EC 2.3.1.41
   H+ + Malonyl-[acyl-carrier protein] + Palmitoyl-ACP (n-C16:0ACP) -> 3-Oxooctadecanoyl-[acyl-carrier protein] + acyl carrier protein + CO2  (cytosol)
   Genes: BC43_RS18020 and (BC43_RS18000 or BC43_RS18415)
   MetaNetX MNXR79893

14. 3-oxoacyl-[acyl-carrier-protein] reductase (n-C18:0) (3OAR180), EC 1.1.1.100
   3-Oxooctadecanoyl-[acyl-carrier protein] + H+ + NADPH <-> (R)-3-Hydroxyoctadecanoyl-[acyl-carrier protein] + NADP+  (cytosol)
   Genes: BC43_RS18010 or BC43_RS18435
   MetaNetX MNXR27735

15. 3-hydroxyacyl-[acyl-carrier-protein] dehydratase (n-C18:0) (3HAD180), EC 4.2.1.59
   (R)-3-Hydroxyoctadecanoyl-[acyl-carrier protein] -> H2O + trans-octadec-2-enoyl-[acyl-carrier protein]  (cytosol)
   MetaNetX MNXR27736

16. enoyl-[acyl-carrier-protein] reductase (NADH) (n-C18:0) (EAR180x), EC 1.3.1.9
   H+ + NADH + trans-octadec-2-enoyl-[acyl-carrier protein] -> NAD+ + Octadecanoyl-ACP (n-C18:0ACP)  (cytosol)
   Genes: BC43_RS15400
   MetaNetX MNXR27738

17. 3-oxoacyl-[acyl-carrier-protein] synthase (n-C10:0) (3OAS100), EC 2.3.1.41
   H+ + Malonyl-[acyl-carrier protein] + Octanoyl-ACP (n-C8:0ACP) -> 3-Oxodecanoyl-[acyl-carrier protein] + acyl carrier protein + CO2  (cytosol)
   Genes: (BC43_RS18020 and (BC43_RS18000 or BC43_RS18415)) or BC43_RS10605
   MetaNetX MNXR81380

18. 3-oxoacyl-[acyl-carrier-protein] reductase (n-C10:0) (3OAR100), EC 1.1.1.100
   3-Oxodecanoyl-[acyl-carrier protein] + H+ + NADPH <-> (R)-3-Hydroxydecanoyl-[acyl-carrier protein] + NADP+  (cytosol)
   Genes: BC43_RS18010 or BC43_RS18435
   MetaNetX MNXR68183

19. 3-hydroxyacyl-[acyl-carrier-protein] dehydratase (n-C10:0) (3HAD100), EC 4.2.1.59
   (R)-3-Hydroxydecanoyl-[acyl-carrier protein] -> H2O + trans-Dec-2-enoyl-[acyl-carrier protein]  (cytosol)
   MetaNetX MNXR68167

20. enoyl-[acyl-carrier-protein] reductase (NADH) (n-C10:0) (EAR100x), EC 1.3.1.9
   H+ + NADH + trans-Dec-2-enoyl-[acyl-carrier protein] -> Decanoyl-ACP (n-C10:0ACP) + NAD+  (cytosol)
   Genes: BC43_RS15400
   MetaNetX MNXR68768

21. 3-oxoacyl-[acyl-carrier-protein] synthase (n-C12:0) (3OAS120), EC 2.3.1.41
   Decanoyl-ACP (n-C10:0ACP) + H+ + Malonyl-[acyl-carrier protein] -> 3-Oxododecanoyl-[acyl-carrier protein] + acyl carrier protein + CO2  (cytosol)
   Genes: (BC43_RS18020 and (BC43_RS18415 or BC43_RS18000)) or BC43_RS10605
   MetaNetX MNXR81381

22. 3-oxoacyl-[acyl-carrier-protein] reductase (n-C12:0) (3OAR120), EC 1.1.1.100
   3-Oxododecanoyl-[acyl-carrier protein] + H+ + NADPH <-> (R)-3-Hydroxydodecanoyl-[acyl-carrier protein] + NADP+  (cytosol)
   Genes: BC43_RS18435 or BC43_RS18010
   MetaNetX MNXR68184

23. 3-hydroxyacyl-[acyl-carrier-protein] dehydratase (n-C12:0) (3HAD120), EC 4.2.1.59
   (R)-3-Hydroxydodecanoyl-[acyl-carrier protein] -> H2O + trans-Dodec-2-enoyl-[acyl-carrier protein]  (cytosol)
   MetaNetX MNXR68168

24. enoyl-[acyl-carrier-protein] reductase (NADH) (n-C12:0) (EAR120x), EC 1.3.1.9
   H+ + NADH + trans-Dodec-2-enoyl-[acyl-carrier protein] -> Dodecanoyl-ACP (n-C12:0ACP) + NAD+  (cytosol)
   Genes: BC43_RS15400
   MetaNetX MNXR68770

25. 10-methyl-dodecanoyl-ACPmalonyl-[acyl-carrier-protein] C-acyltransferase (decarboxylating) (3OAS10M12), EC 2.3.1.41
   10-methyl-dodecanoyl-ACP + H+ + Malonyl-[acyl-carrier protein] -> 12-methyl-3-oxo-tetra-decanoyl-ACP + acyl carrier protein + CO2  (cytosol)
   Genes: BC43_RS18020 and (BC43_RS18415 or BC43_RS18000)
   MetaNetX MNXR47558

26. 12-methyl-3-oxo-tetra-decanoyl-ACPNADP+ oxidoreductase (3OAR12M14), EC 1.1.1.100
   12-methyl-3-oxo-tetra-decanoyl-ACP + H+ + NADPH <-> 12-methyl-3-hydroxy-tetra-decanoyl-ACP + NADP+  (cytosol)
   Genes: BC43_RS18435 or BC43_RS18010
   MetaNetX MNXR27650

27. 12-methyl-3-hydroxy-tetra-decanoyl-ACP hydro-lyase (3HAD12M14), EC 4.2.1.59
   12-methyl-3-hydroxy-tetra-decanoyl-ACP -> 12-methyl-trans-tetra-dec-2-enoyl-ACP + H2O  (cytosol)
   MetaNetX MNXR27651

28. 12-methyl-trans-tetra-dec-2-enoyl-ACPNAD+ oxidoreductase (A-specific) (EAR12M14x), EC 1.3.1.9
   12-methyl-trans-tetra-dec-2-enoyl-ACP + H+ + NADH -> 12-methyl-tetra-decanoyl-ACP + NAD+  (cytosol)
   Genes: BC43_RS15400
   MetaNetX MNXR27711

29. 12-methyl-tetra-decanoyl-ACPmalonyl-[acyl-carrier-protein] C-acyltransferase (decarboxylating) (3OAS12M14), EC 2.3.1.41
   12-methyl-tetra-decanoyl-ACP + H+ + Malonyl-[acyl-carrier protein] -> 14-methyl-3-oxo-hexa-decanoyl-ACP + acyl carrier protein + CO2  (cytosol)
   Genes: BC43_RS18020 and (BC43_RS18000 or BC43_RS18415)
   MetaNetX MNXR47559

30. 14-methyl-3-oxo-hexa-decanoyl-ACPNADP+ oxidoreductase (3OAR14M16), EC 1.1.1.100
   14-methyl-3-oxo-hexa-decanoyl-ACP + H+ + NADPH <-> 14-methyl-3-hydroxy-hexa-decanoyl-ACP + NADP+  (cytosol)
   Genes: BC43_RS18010 or BC43_RS18435
   MetaNetX MNXR27654

31. 14-methyl-3-hydroxy-hexa-decanoyl-ACP hydro-lyase (3HAD14M16), EC 4.2.1.59
   14-methyl-3-hydroxy-hexa-decanoyl-ACP -> 14-methyl-trans-hexa-dec-2-enoyl-ACP + H2O  (cytosol)
   MetaNetX MNXR27655

32. 14-methyl-trans-hexa-dec-2-enoyl-ACPNAD+ oxidoreductase (A-specific) (EAR14M16x), EC 1.3.1.9
   14-methyl-trans-hexa-dec-2-enoyl-ACP + H+ + NADH -> 14-methyl-hexa-decanoyl-ACP + NAD+  (cytosol)
   Genes: BC43_RS15400
   MetaNetX MNXR27712

33. 11-methyl-dodecanoyl-ACPmalonyl-[acyl-carrier-protein] C-acyltransferase (decarboxylating) (3OAS11M12), EC 2.3.1.41
   11-methyl-dodecanoyl-ACP + H+ + Malonyl-[acyl-carrier protein] -> 13-methyl-3-oxo-tetra-decanoyl-ACP + acyl carrier protein + CO2  (cytosol)
   Genes: BC43_RS18020 and (BC43_RS18415 or BC43_RS18000)
   MetaNetX MNXR47565

34. 13-methyl-3-oxo-tetra-decanoyl-ACPNADP+ oxidoreductase (3OAR13M14), EC 1.1.1.100
   13-methyl-3-oxo-tetra-decanoyl-ACP + H+ + NADPH <-> 13-methyl-3-hydroxy-tetra-decanoyl-ACP + NADP+  (cytosol)
   Genes: BC43_RS18435 or BC43_RS18010
   MetaNetX MNXR27675

35. 13-methyl-3-hydroxy-tetra-decanoyl-ACP hydro-lyase (3HAD13M14), EC 4.2.1.59
   13-methyl-3-hydroxy-tetra-decanoyl-ACP -> 13-methyl-trans-tetra-dec-2-enoyl-ACP + H2O  (cytosol)
   MetaNetX MNXR27676

36. 13-methyl-trans-tetra-dec-2-enoyl-ACPNAD+ oxidoreductase (A-specific) (EAR13M14x), EC 1.3.1.9
   13-methyl-trans-tetra-dec-2-enoyl-ACP + H+ + NADH -> 13-methyl-tetra-decanoyl-ACP + NAD+  (cytosol)
   Genes: BC43_RS15400
   MetaNetX MNXR27717

37. 13-methyl-tetra-decanoyl-ACPmalonyl-[acyl-carrier-protein] C-acyltransferase (decarboxylating) (3OAS13M14), EC 2.3.1.41
   13-methyl-tetra-decanoyl-ACP + H+ + Malonyl-[acyl-carrier protein] -> 15-methyl-3-oxo-hexa-decanoyl-ACP + acyl carrier protein + CO2  (cytosol)
   Genes: BC43_RS18020 and (BC43_RS18000 or BC43_RS18415)
   MetaNetX MNXR47566

38. 15-methyl-3-oxo-hexa-decanoyl-ACPNADP+ oxidoreductase (3OAR15M16), EC 1.1.1.100
   15-methyl-3-oxo-hexa-decanoyl-ACP + H+ + NADPH <-> 15-methyl-3-hydroxy-hexa-decanoyl-ACP + NADP+  (cytosol)
   Genes: BC43_RS18010 or BC43_RS18435
   MetaNetX MNXR27679

39. 15-methyl-3-hydroxy-hexa-decanoyl-ACP hydro-lyase (3HAD15M16), EC 4.2.1.59
   15-methyl-3-hydroxy-hexa-decanoyl-ACP -> 15-methyl-trans-hexa-dec-2-enoyl-ACP + H2O  (cytosol)
   MetaNetX MNXR27680

40. 15-methyl-trans-hexa-dec-2-enoyl-ACPNAD+ oxidoreductase (A-specific) (EAR15M16x), EC 1.3.1.9
   15-methyl-trans-hexa-dec-2-enoyl-ACP + H+ + NADH -> 15-methyl-hexa-decanoyl-ACP + NAD+  (cytosol)
   Genes: BC43_RS15400
   MetaNetX MNXR27718

41. 12-methyl-tridecanoyl-ACPmalonyl-[acyl-carrier-protein] C-acyltransferase (decarboxylating) (3OAS12M13), EC 2.3.1.41
   12-methyl-tridecanoyl-ACP + H+ + Malonyl-[acyl-carrier protein] -> 14-methyl-3-oxo-pentadecanoyl-ACP + acyl carrier protein + CO2  (cytosol)
   Genes: (BC43_RS18415 or BC43_RS18000) and BC43_RS18020
   MetaNetX MNXR47573

42. 14-methyl-3-oxo-pentadecanoyl-ACPNADP+ oxidoreductase (3OAR14M15), EC 1.1.1.100
   14-methyl-3-oxo-pentadecanoyl-ACP + H+ + NADPH <-> 14-methyl-3-hydroxy-pentadecanoyl-ACP + NADP+  (cytosol)
   Genes: BC43_RS18435 or BC43_RS18010
   MetaNetX MNXR27704

43. 2-methylpropionyl-ACPmalonyl-[acyl-carrier-protein] C-acyltransferase (decarboxylating) (3OAS2M3), EC 2.3.1.41
   2-methylpropionyl-ACP,isobutyryl-ACP + H+ + Malonyl-[acyl-carrier protein] -> 4-methyl-3-oxo-pentanoyl-ACP + acyl carrier protein + CO2  (cytosol)
   Genes: (BC43_RS18000 or BC43_RS18415) and BC43_RS18020
   MetaNetX MNXR47568

44. 4-methyl-3-oxo-pentanoyl-ACPNADP+ oxidoreductase (3OAR4M5), EC 1.1.1.100
   4-methyl-3-oxo-pentanoyl-ACP + H+ + NADPH <-> 4-methyl-3-hydroxy-pentanoyl-ACP + NADP+  (cytosol)
   Genes: BC43_RS18010 or BC43_RS18435
   MetaNetX MNXR27684

45. 3-methylbutanoyl-ACPmalonyl-[acyl-carrier-protein] C-acyltransferase (decarboxylating) (3OAS3M4), EC 2.3.1.41
   3-methylbutanoyl-ACP,isovaleryl-ACP + H+ + Malonyl-[acyl-carrier protein] -> 5-methyl-3-oxo-hexanoyl-ACP + acyl carrier protein + CO2  (cytosol)
   Genes: (BC43_RS18000 or BC43_RS18415) and BC43_RS18020
   MetaNetX MNXR47561

46. 5-methyl-3-oxo-hexanoyl-ACPNADP+ oxidoreductase (3OAR5M6), EC 1.1.1.100
   5-methyl-3-oxo-hexanoyl-ACP + H+ + NADPH <-> 5-methyl-3-hydroxy-hexanoyl-ACP + NADP+  (cytosol)
   Genes: BC43_RS18010 or BC43_RS18435
   MetaNetX MNXR27659

47. 5-methyl-3-hydroxy-hexanoyl-ACP hydro-lyase (3HAD5M6), EC 4.2.1.59
   5-methyl-3-hydroxy-hexanoyl-ACP -> 5-methyl-trans-hex-2-enoyl-ACP + H2O  (cytosol)
   MetaNetX MNXR27660

48. 5-methyl-trans-hex-2-enoyl-ACPNAD+ oxidoreductase (A-specific) (EAR5M6x), EC 1.3.1.9
   5-methyl-trans-hex-2-enoyl-ACP + H+ + NADH -> 5-methyl-hexanoyl-ACP + NAD+  (cytosol)
   Genes: BC43_RS15400
   MetaNetX MNXR27713

49. 5-methyl-hexanoyl-ACPmalonyl-[acyl-carrier-protein] C-acyltransferase (decarboxylating) (3OAS5M6), EC 2.3.1.41
   5-methyl-hexanoyl-ACP + H+ + Malonyl-[acyl-carrier protein] -> 7-methyl-3-oxo-octanoyl-ACP + acyl carrier protein + CO2  (cytosol)
   Genes: (BC43_RS18000 or BC43_RS18415) and BC43_RS18020
   MetaNetX MNXR47562

50. 7-methyl-3-oxo-octanoyl-ACPNADP+ oxidoreductase (3OAR7M8), EC 1.1.1.100
   7-methyl-3-oxo-octanoyl-ACP + H+ + NADPH <-> 7-methyl-3-hydroxy-octanoyl-ACP + NADP+  (cytosol)
   Genes: BC43_RS18010 or BC43_RS18435
   MetaNetX MNXR27663

51. 7-methyl-3-hydroxy-octanoyl-ACP hydro-lyase (3HAD7M8), EC 4.2.1.59
   7-methyl-3-hydroxy-octanoyl-ACP -> 7-methyl-trans-oct-2-enoyl-ACP + H2O  (cytosol)
   MetaNetX MNXR27664

52. 7-methyl-trans-oct-2-enoyl-ACPNAD+ oxidoreductase (A-specific) (EAR7M8x), EC 1.3.1.9
   7-methyl-trans-oct-2-enoyl-ACP + H+ + NADH -> 7-methyl-octanoyl-ACP + NAD+  (cytosol)
   Genes: BC43_RS15400
   MetaNetX MNXR27714

53. 7-methyl-octanoyl-ACPmalonyl-[acyl-carrier-protein] C-acyltransferase (decarboxylating) (3OAS7M8), EC 2.3.1.41
   7-methyl-octanoyl-ACP + H+ + Malonyl-[acyl-carrier protein] -> 9-methyl-3-oxo-decanoyl-ACP + acyl carrier protein + CO2  (cytosol)
   Genes: (BC43_RS18415 or BC43_RS18000) and BC43_RS18020
   MetaNetX MNXR47563

54. 9-methyl-3-oxo-decanoyl-ACPNADP+ oxidoreductase (3OAR9M10), EC 1.1.1.100
   9-methyl-3-oxo-decanoyl-ACP + H+ + NADPH <-> 9-methyl-3-hydroxy-decanoyl-ACP + NADP+  (cytosol)
   Genes: BC43_RS18435 or BC43_RS18010
   MetaNetX MNXR27667

55. 9-methyl-3-hydroxy-decanoyl-ACP hydro-lyase (3HAD9M10), EC 4.2.1.59
   9-methyl-3-hydroxy-decanoyl-ACP -> 9-methyl-trans-dec-2-enoyl-ACP + H2O  (cytosol)
   MetaNetX MNXR27668

56. 9-methyl-trans-dec-2-enoyl-ACPNAD+ oxidoreductase (A-specific) (EAR9M10x), EC 1.3.1.9
   9-methyl-trans-dec-2-enoyl-ACP + H+ + NADH -> 9-methyl-decanoyl-ACP + NAD+  (cytosol)
   Genes: BC43_RS15400
   MetaNetX MNXR27715

57. 9-methyl-decanoyl-ACPmalonyl-[acyl-carrier-protein] C-acyltransferase (decarboxylating) (3OAS9M10), EC 2.3.1.41
   9-methyl-decanoyl-ACP + H+ + Malonyl-[acyl-carrier protein] -> 11-methyl-3-oxo-dodecanoyl-ACP + acyl carrier protein + CO2  (cytosol)
   Genes: (BC43_RS18000 or BC43_RS18415) and BC43_RS18020
   MetaNetX MNXR47564

58. 11-methyl-3-oxo-dodecanoyl-ACPNADP+ oxidoreductase (3OAR11M12), EC 1.1.1.100
   11-methyl-3-oxo-dodecanoyl-ACP + H+ + NADPH <-> 11-methyl-3-hydroxy-dodecanoyl-ACP + NADP+  (cytosol)
   Genes: BC43_RS18435 or BC43_RS18010
   MetaNetX MNXR27671

59. 11-methyl-3-hydroxy-dodecanoyl-ACP hydro-lyase (3HAD11M12), EC 4.2.1.59
   11-methyl-3-hydroxy-dodecanoyl-ACP -> 11-methyl-trans-dodec-2-enoyl-ACP + H2O  (cytosol)
   MetaNetX MNXR27672

60. 11-methyl-trans-dodec-2-enoyl-ACPNAD+ oxidoreductase (A-specific) (EAR11M12x), EC 1.3.1.9
   11-methyl-trans-dodec-2-enoyl-ACP + H+ + NADH -> 11-methyl-dodecanoyl-ACP + NAD+  (cytosol)
   Genes: BC43_RS15400
   MetaNetX MNXR27716

61. 4-methyl-3-oxo-hexanoyl-ACPmalonyl-[acyl-carrier-protein] C-acyltransferase (decarboxylating) (3OAS4M3O6), EC 2.3.1.41
   2-methylbutanoyl-ACP,2-methylbutyryl-ACP + H+ + Malonyl-[acyl-carrier protein] -> 4-methyl-3-oxo-hexanoyl-ACP + acyl carrier protein + CO2  (cytosol)
   Genes: BC43_RS18020 and (BC43_RS18415 or BC43_RS18000)
   MetaNetX MNXR47554

62. 4-methyl-3-oxo-hexanoyl-ACPNADP+ oxidoreductase (3OAR4M6), EC 1.1.1.100
   4-methyl-3-oxo-hexanoyl-ACP + H+ + NADPH <-> 4-methyl-3-hydroxy-hexanoyl-ACP + NADP+  (cytosol)
   Genes: BC43_RS18435 or BC43_RS18010
   MetaNetX MNXR27634

63. 4-methyl-3-hydroxy-hexanoyl-ACP hydro-lyase (3HAD4M6), EC 4.2.1.59
   4-methyl-3-hydroxy-hexanoyl-ACP -> 4-methyl-trans-hex-2-enoyl-ACP + H2O  (cytosol)
   MetaNetX MNXR27635

64. 4-methyl-trans-hex-2-enoyl-ACPNAD+ oxidoreductase (A-specific) (EAR4M6x), EC 1.3.1.9
   4-methyl-trans-hex-2-enoyl-ACP + H+ + NADH -> 4-methyl-hexanoyl-ACP + NAD+  (cytosol)
   Genes: BC43_RS15400
   MetaNetX MNXR27707

65. 4-methyl-hexanoyl-ACPmalonyl-[acyl-carrier-protein] C-acyltransferase (decarboxylating) (3OAS4M6), EC 2.3.1.41
   4-methyl-hexanoyl-ACP + H+ + Malonyl-[acyl-carrier protein] -> 6-methyl-3-oxo-octanoyl-ACP + acyl carrier protein + CO2  (cytosol)
   Genes: (BC43_RS18000 or BC43_RS18415) and BC43_RS18020
   MetaNetX MNXR47555

66. 6-methyl-3-oxo-octanoyl-ACPNADP+ oxidoreductase (3OAR6M8), EC 1.1.1.100
   6-methyl-3-oxo-octanoyl-ACP + H+ + NADPH <-> 6-methyl-3-hydroxy-octanoyl-ACP + NADP+  (cytosol)
   Genes: BC43_RS18435 or BC43_RS18010
   MetaNetX MNXR27638

67. 6-methyl-3-hydroxy-octanoyl-ACP hydro-lyase (3HAD6M8), EC 4.2.1.59
   6-methyl-3-hydroxy-octanoyl-ACP -> 6-methyl-trans-oct-2-enoyl-ACP + H2O  (cytosol)
   MetaNetX MNXR27639

68. 6-methyl-trans-oct-2-enoyl-ACPNAD+ oxidoreductase (A-specific) (EAR6M8x), EC 1.3.1.9
   6-methyl-trans-oct-2-enoyl-ACP + H+ + NADH -> 6-methyl-octanoyl-ACP + NAD+  (cytosol)
   Genes: BC43_RS15400
   MetaNetX MNXR27708

69. 6-methyl-octanoyl-ACPmalonyl-[acyl-carrier-protein] C-acyltransferase (decarboxylating) (3OAS6M8), EC 2.3.1.41
   6-methyl-octanoyl-ACP + H+ + Malonyl-[acyl-carrier protein] -> 8-methyl-3-oxo-decanoyl-ACP + acyl carrier protein + CO2  (cytosol)
   Genes: (BC43_RS18415 or BC43_RS18000) and BC43_RS18020
   MetaNetX MNXR47556

70. 8-methyl-3-oxo-decanoyl-ACPNADP+ oxidoreductase (3OAR8M10), EC 1.1.1.100
   8-methyl-3-oxo-decanoyl-ACP + H+ + NADPH <-> 8-methyl-3-hydroxy-decanoyl-ACP + NADP+  (cytosol)
   Genes: BC43_RS18435 or BC43_RS18010
   MetaNetX MNXR27642

71. 8-methyl-3-hydroxy-decanoyl-ACP hydro-lyase (3HAD8M10), EC 4.2.1.59
   8-methyl-3-hydroxy-decanoyl-ACP -> 8-methyl-trans-dec-2-enoyl-ACP + H2O  (cytosol)
   MetaNetX MNXR27643

72. 8-methyl-trans-dec-2-enoyl-ACPNAD+ oxidoreductase (A-specific) (EAR8M10x), EC 1.3.1.9
   8-methyl-trans-dec-2-enoyl-ACP + H+ + NADH -> 8-methyl-decanoyl-ACP + NAD+  (cytosol)
   Genes: BC43_RS15400
   MetaNetX MNXR27709

73. 8-methyl-decanoyl-ACPmalonyl-[acyl-carrier-protein] C-acyltransferase (decarboxylating) (3OAS8M10), EC 2.3.1.41
   8-methyl-decanoyl-ACP + H+ + Malonyl-[acyl-carrier protein] -> 10-methyl-3-oxo-dodecanoyl-ACP + acyl carrier protein + CO2  (cytosol)
   Genes: BC43_RS18020 and (BC43_RS18000 or BC43_RS18415)
   MetaNetX MNXR47557

74. 10-methyl-3-oxo-dodecanoyl-ACPNADP+ oxidoreductase (3OAR10M12), EC 1.1.1.100
   10-methyl-3-oxo-dodecanoyl-ACP + H+ + NADPH <-> 10-methyl-3-hydroxy-dodecanoyl-ACP + NADP+  (cytosol)
   Genes: BC43_RS18010 or BC43_RS18435
   MetaNetX MNXR27646

75. 10-methyl-3-hydroxy-dodecanoyl-ACP hydro-lyase (3HAD10M12), EC 4.2.1.59
   10-methyl-3-hydroxy-dodecanoyl-ACP -> 10-methyl-trans-dodec-2-enoyl-ACP + H2O  (cytosol)
   MetaNetX MNXR27647

76. 10-methyl-trans-dodec-2-enoyl-ACPNAD+ oxidoreductase (A-specific) (EAR10M12x), EC 1.3.1.9
   10-methyl-trans-dodec-2-enoyl-ACP + H+ + NADH -> 10-methyl-dodecanoyl-ACP + NAD+  (cytosol)
   Genes: BC43_RS15400
   MetaNetX MNXR27710

77. 4-methyl-pentanoyl-ACPmalonyl-[acyl-carrier-protein] C-acyltransferase (decarboxylating) (3OAS4M5), EC 2.3.1.41
   4-methyl-pentanoyl-ACP + H+ + Malonyl-[acyl-carrier protein] -> 6-methyl-3-oxo-heptanoyl-ACP + acyl carrier protein + CO2  (cytosol)
   Genes: (BC43_RS18000 or BC43_RS18415) and BC43_RS18020
   MetaNetX MNXR47569

78. 6-methyl-3-oxo-heptanoyl-ACPNADP+ oxidoreductase (3OAR6M7), EC 1.1.1.100
   6-methyl-3-oxo-heptanoyl-ACP + H+ + NADPH <-> 6-methyl-3-hydroxy-heptanoyl-ACP + NADP+  (cytosol)
   Genes: BC43_RS18435 or BC43_RS18010
   MetaNetX MNXR27688

79. 3-oxoacyl-[acyl-carrier-protein] synthase (n-C6:0) (3OAS60), EC 2.3.1.41
   Butyryl-ACP (n-C4:0ACP) + H+ + Malonyl-[acyl-carrier protein] -> 3-Oxohexanoyl-[acyl-carrier protein] + acyl carrier protein + CO2  (cytosol)
   Genes: ((BC43_RS18000 or BC43_RS18415) and BC43_RS18020) or BC43_RS10605
   MetaNetX MNXR81385

80. 3-oxoacyl-[acyl-carrier-protein] reductase (n-C6:0) (3OAR60), EC 1.1.1.100
   3-Oxohexanoyl-[acyl-carrier protein] + H+ + NADPH <-> (R)-3-Hydroxyhexanoyl-[acyl-carrier protein] + NADP+  (cytosol)
   Genes: BC43_RS18010 or BC43_RS18435
   MetaNetX MNXR68190

81. 3-hydroxyacyl-[acyl-carrier-protein] dehydratase (n-C6:0) (3HAD60), EC 4.2.1.59
   (R)-3-Hydroxyhexanoyl-[acyl-carrier protein] -> H2O + trans-Hex-2-enoyl-[acyl-carrier protein]  (cytosol)
   MetaNetX MNXR68177

82. enoyl-[acyl-carrier-protein] reductase (NADH) (n-C6:0) (EAR60x), EC 1.3.1.9
   H+ + NADH + trans-Hex-2-enoyl-[acyl-carrier protein] -> Hexanoyl-ACP (n-C6:0ACP) + NAD+  (cytosol)
   Genes: BC43_RS15400
   MetaNetX MNXR68780

83. 3-oxoacyl-[acyl-carrier-protein] synthase (n-C8:0) (3OAS80), EC 2.3.1.41
   H+ + Hexanoyl-ACP (n-C6:0ACP) + Malonyl-[acyl-carrier protein] -> 3-Oxooctanoyl-[acyl-carrier protein] + acyl carrier protein + CO2  (cytosol)
   Genes: ((BC43_RS18000 or BC43_RS18415) and BC43_RS18020) or BC43_RS10605
   MetaNetX MNXR81386

84. 3-oxoacyl-[acyl-carrier-protein] reductase (n-C8:0) (3OAR80), EC 1.1.1.100
   3-Oxooctanoyl-[acyl-carrier protein] + H+ + NADPH <-> (R)-3-Hydroxyoctanoyl-[acyl-carrier protein] + NADP+  (cytosol)
   Genes: BC43_RS18435 or BC43_RS18010
   MetaNetX MNXR68191

85. 3-hydroxyacyl-[acyl-carrier-protein] dehydratase (n-C8:0) (3HAD80), EC 4.2.1.59
   (R)-3-Hydroxyoctanoyl-[acyl-carrier protein] -> H2O + trans-Oct-2-enoyl-[acyl-carrier protein]  (cytosol)
   MetaNetX MNXR68178

86. enoyl-[acyl-carrier-protein] reductase (NADH) (n-C8:0) (EAR80x), EC 1.3.1.9
   H+ + NADH + trans-Oct-2-enoyl-[acyl-carrier protein] -> NAD+ + Octanoyl-ACP (n-C8:0ACP)  (cytosol)
   Genes: BC43_RS15400
   MetaNetX MNXR68782

87. 6-methyl-heptanoyl-ACPmalonyl-[acyl-carrier-protein] C-acyltransferase (decarboxylating) (3OAS6M7), EC 2.3.1.41
   6-methyl-heptanoyl-ACP + H+ + Malonyl-[acyl-carrier protein] -> 8-methyl-3-oxo-nonanoyl-ACP + acyl carrier protein + CO2  (cytosol)
   Genes: BC43_RS18020 and (BC43_RS18415 or BC43_RS18000)
   MetaNetX MNXR47570

88. 8-methyl-3-oxo-nonanoyl-ACPNADP+ oxidoreductase (3OAR8M9), EC 1.1.1.100
   8-methyl-3-oxo-nonanoyl-ACP + H+ + NADPH <-> 8-methyl-3-hydroxy-nonanoyl-ACP + NADP+  (cytosol)
   Genes: BC43_RS18435 or BC43_RS18010
   MetaNetX MNXR27692

89. 8-methyl-nonanoyl-ACPmalonyl-[acyl-carrier-protein] C-acyltransferase (decarboxylating) (3OAS8M9), EC 2.3.1.41
   8-methyl-nonanoyl-ACP + H+ + Malonyl-[acyl-carrier protein] -> 10-methyl-3-oxo-undecanoyl-ACP + acyl carrier protein + CO2  (cytosol)
   Genes: BC43_RS18020 and (BC43_RS18415 or BC43_RS18000)
   MetaNetX MNXR47571

90. 10-methyl-3-oxo-undecanoyl-ACPNADP+ oxidoreductase (3OAR10M11), EC 1.1.1.100
   10-methyl-3-oxo-undecanoyl-ACP + H+ + NADPH <-> 10-methyl-3-hydroxy-undecanoyl-ACP + NADP+  (cytosol)
   Genes: BC43_RS18435 or BC43_RS18010
   MetaNetX MNXR27696

91. beta-ketoacyl-ACP synthase (KAS14), EC 2.3.1.41
   Acetyl-ACP + H+ + Malonyl-[acyl-carrier protein] -> acyl carrier protein + Acetoacetyl-ACP + CO2  (cytosol)
   Genes: (BC43_RS18020 and (BC43_RS18000 or BC43_RS18415)) or BC43_RS10605
   MetaNetX MNXR83172

92. 3-oxoacyl-[acyl-carrier-protein] reductase (n-C4:0) (3OAR40), EC 1.1.1.100
   Acetoacetyl-ACP + H+ + NADPH <-> (3R)-3-Hydroxyacyl-[acyl-carrier protein] + NADP+  (cytosol)
   Genes: BC43_RS18010 or BC43_RS18435
   MetaNetX MNXR74285

93. 3-hydroxyacyl-[acyl-carrier-protein] dehydratase (n-C4:0) (3HAD40), EC 4.2.1.59
   (3R)-3-Hydroxyacyl-[acyl-carrier protein] -> But-2-enoyl-[acyl-carrier protein] + H2O  (cytosol)
   MetaNetX MNXR71008

94. enoyl-[acyl-carrier-protein] reductase (NADH) (n-C4:0) (EAR40x), EC 1.3.1.9
   But-2-enoyl-[acyl-carrier protein] + H+ + NADH -> Butyryl-ACP (n-C4:0ACP) + NAD+  (cytosol)
   Genes: BC43_RS15400

95. 12-methyl-trans-tridec-2-enoyl-ACPNAD+ oxidoreductase (A-specific) (EAR12M13x), EC 1.3.1.9
   12-methyl-trans-tridec-2-enoyl-ACP + H+ + NADH -> 12-methyl-tridecanoyl-ACP + NAD+  (cytosol)
   Genes: BC43_RS15400
   MetaNetX MNXR27723

96. 14-methyl-trans-pentadec-2-enoyl-ACPNAD+ oxidoreductase (A-specific) (EAR14M15x), EC 1.3.1.9
   14-methyl-trans-pentadec-2-enoyl-ACP + H+ + NADH -> 14-methyl-pentadecanoyl-ACP + NAD+  (cytosol)
   Genes: BC43_RS15400
   MetaNetX MNXR27724

97. 4-methyl-trans-pent-2-enoyl-ACPNAD+ oxidoreductase (A-specific) (EAR4M5x), EC 1.3.1.9
   4-methyl-trans-pent-2-enoyl-ACP + H+ + NADH -> 4-methyl-pentanoyl-ACP + NAD+  (cytosol)
   Genes: BC43_RS15400
   MetaNetX MNXR27719

98. 6-methyl-trans-hept-2-enoyl-ACPNAD+ oxidoreductase (A-specific) (EAR6M7x), EC 1.3.1.9
   6-methyl-trans-hept-2-enoyl-ACP + H+ + NADH -> 6-methyl-heptanoyl-ACP + NAD+  (cytosol)
   Genes: BC43_RS15400
   MetaNetX MNXR27720

99. 8-methyl-trans-non-2-enoyl-ACPNAD+ oxidoreductase (A-specific) (EAR8M9x), EC 1.3.1.9
   8-methyl-trans-non-2-enoyl-ACP + H+ + NADH -> 8-methyl-nonanoyl-ACP + NAD+  (cytosol)
   Genes: BC43_RS15400
   MetaNetX MNXR27721

100. 3-hydroxyacyl-CoA dehydratase (3-hydroxyisobutyryl-CoA) (ECOAH12), EC 4.2.1.17
   2-Methylprop-2-enoyl-CoA + H2O -> (S)-3-Hydroxyisobutyryl-CoA  (cytosol)
   Genes: BC43_RS00485 or BC43_RS10520
   MetaNetX MNXR32870

101. 2-Methylprop-2-enoyl-CoA (2-Methylbut-2-enoyl-CoA) (ECOAH9), EC 4.2.1.17
   2-methylcrotonoyl-CoA(4-) + H2O <-> (2S,3S)-3-hydroxy-2-methylbutanoyl-CoA(4-)  (cytosol)
   Genes: BC43_RS00485 or BC43_RS10520
   MetaNetX MNXR1873

102. 3-hydroxyacyl-CoA dehydrogenase (2-Methylacetoacetyl-CoA) (HACD9), EC 1.1.1.35
   (2S,3S)-3-hydroxy-2-methylbutanoyl-CoA(4-) + NAD+ <-> 2-methylacetoacetyl-CoA(4-) + H+ + NADH  (cytosol)
   Genes: ((BC43_RS00485 or BC43_RS10520) and unknown gene) or (BC43_RS00485 or BC43_RS10520)
   MetaNetX MNXR2909

103. Fatty-Acid- Coenzyme A Ligase (Tetradecanoate) (FACOAL140i), EC 6.2.1.3
   ATP + CoA + tetradecanoate (n-C14:0) -> AMP + Diphosphate + Tetradecanoyl-CoA (n-C14:0CoA)  (cytosol)
   Genes: BC43_RS13975 or WP_032102015.1

104. C160 Fatty Acid Activation (FACOAL160i), EC 6.2.1.3
   ATP + CoA + Hexadecanoate (n-C16:0) -> AMP + Palmitoyl-CoA (n-C16:0CoA) + Diphosphate  (cytosol)
   Genes: BC43_RS13975 or WP_032102015.1

105. Fatty-Acid- Coenzyme A Ligase (Hexadecenoate) (FACOAL161)
   ATP + CoA + Hexadecenoate (n-C16:1) <-> AMP + Hexadecenoyl-CoA (n-C16:1CoA) + Diphosphate  (cytosol)
   Genes: WP_032102015.1 or BC43_RS13975
   MetaNetX MNXR99156

106. C180 Fatty Acid Activation (FACOAL180i), EC 6.2.1.3
   ATP + CoA + octadecanoate (n-C18:0) -> AMP + Diphosphate + Stearoyl-CoA (n-C18:0CoA)  (cytosol)
   Genes: WP_032102015.1 or BC43_RS13975

107. C181 Fatty Acid Activation (FACOAL181i), EC 6.2.1.3
   ATP + CoA + octadecenoate (n-C18:1) -> AMP + Octadecenoyl-CoA (n-C18:1CoA) + Diphosphate  (cytosol)
   Genes: WP_032102015.1 or BC43_RS13975

108. fatty-acid--CoA ligase (ANTEISO15) (FACOALAI15), EC 6.2.1.3
   ATP + CoA + Fatty acid (Anteiso-C15:0) <-> fa4coa,Anteiso-C15:0 CoA Anteisopentadecanoyl-CoA + AMP + Diphosphate  (cytosol)
   Genes: WP_032102015.1 or BC43_RS13975
   MetaNetX MNXR27602

109. fatty-acid--CoA ligase (ANTEISO17) (FACOALAI17), EC 6.2.1.3
   ATP + CoA + Fatty acid (Anteiso-C17:0) <-> fa12coa,Anteiso-C17:0 CoA Anteisoheptadecanoyl-CoA + AMP + Diphosphate  (cytosol)
   Genes: BC43_RS13975 or WP_032102015.1
   MetaNetX MNXR27605

110. fatty-acid--CoA ligase (ISO14) (FACOALI14), EC 6.2.1.3
   ATP + CoA + Fatty acid (Iso-C14:0) <-> AMP + fa1coa,Iso-C14:0 CoA Isotetradecanoyl-CoA + Diphosphate  (cytosol)
   Genes: WP_032102015.1 or BC43_RS13975
   MetaNetX MNXR27601

111. fatty-acid--CoA ligase (ISO15) (FACOALI15), EC 6.2.1.3
   ATP + CoA + Fatty acid (Iso-C15:0) <-> AMP + fa3coa,Iso-C15:0 CoA Isopentadecanoyl-CoA + Diphosphate  (cytosol)
   Genes: BC43_RS13975 or WP_032102015.1
   MetaNetX MNXR27603

112. fatty-acid--CoA ligase (ISO16) (FACOALI16), EC 6.2.1.3
   ATP + CoA + Fatty acid (iso-C16:0) <-> AMP + fa6coa,Iso-C16:0 CoA Isohexadecanoyl-CoA + Diphosphate  (cytosol)
   Genes: BC43_RS13975 or WP_032102015.1
   MetaNetX MNXR27604

113. fatty-acid--CoA ligase (ISO17) (FACOALI17), EC 6.2.1.3
   ATP + CoA + Fatty acid (Iso-C17:0) <-> AMP + fa11coa, Iso-C17:0 CoA Isoheptadecanoyl-CoA + Diphosphate  (cytosol)
   Genes: WP_032102015.1 or BC43_RS13975
   MetaNetX MNXR27606

114. 3-hydroxyacyl-CoA dehydrogenase (acetoacetyl-CoA) (HACD1), EC 1.1.1.35
   Acetoacetyl-CoA + H+ + NADH <-> (S)-3-hydroxybutanoyl-CoA(4-) + NAD+  (cytosol)
   Genes: (unknown gene and (BC43_RS00485 or BC43_RS10520)) or (BC43_RS10520 or BC43_RS00485)
   MetaNetX MNXR2899

115. 3-hydroxyacyl-CoA dehydratase (3-hydroxybutanoyl-CoA) (ECOAH1), EC 4.2.1.17
   (S)-3-hydroxybutanoyl-CoA(4-) <-> crotonoyl-CoA(4-) + H2O  (cytosol)
   Genes: BC43_RS10520 or BC43_RS00485
   MetaNetX MNXR1863

116. 3-hydroxyacyl-CoA dehydrogenase (3-oxohexanoyl-CoA) (HACD2), EC 1.1.1.35
   3-Oxohexanoyl-CoA + H+ + NADH <-> (S)-3-Hydroxyhexanoyl-CoA + NAD+  (cytosol)
   Genes: ((BC43_RS00485 or BC43_RS10520) and unknown gene) or (BC43_RS00485 or BC43_RS10520)
   MetaNetX MNXR2901

117. 3-hydroxyacyl-CoA dehydrogenase (3-oxooctanoyl-CoA) (HACD3), EC 1.1.1.35
   3-Oxooctanoyl-CoA + H+ + NADH <-> (S)-3-Hydroxyoctanoyl-CoA + NAD+  (cytosol)
   Genes: ((BC43_RS00485 or BC43_RS10520) and unknown gene) or (BC43_RS00485 or BC43_RS10520)
   MetaNetX MNXR2902

118. 3-hydroxyacyl-CoA dehydratase (3-hydroxyoctanoyl-CoA) (ECOAH3), EC 4.2.1.17
   (S)-3-Hydroxyoctanoyl-CoA <-> H2O + trans-Oct-2-enoyl-CoA  (cytosol)
   Genes: BC43_RS00485 or BC43_RS10520
   MetaNetX MNXR1867

119. 3-hydroxyacyl-CoA dehydrogenase (3-oxodecanoyl-CoA) (HACD4), EC 1.1.1.35
   3-Oxodecanoyl-CoA + H+ + NADH <-> (S)-3-Hydroxydecanoyl-CoA + NAD+  (cytosol)
   Genes: ((BC43_RS00485 or BC43_RS10520) and unknown gene) or (BC43_RS00485 or BC43_RS10520)
   MetaNetX MNXR2903

120. 3-hydroxyacyl-CoA dehydratase (3-hydroxydecanoyl-CoA) (ECOAH4), EC 4.2.1.17
   (S)-3-Hydroxydecanoyl-CoA <-> trans-Dec-2-enoyl-CoA + H2O  (cytosol)
   Genes: BC43_RS10520 or BC43_RS00485
   MetaNetX MNXR1868

121. 3-hydroxyacyl-CoA dehydrogenase (3-oxododecanoyl-CoA) (HACD5), EC 1.1.1.35
   3-Oxododecanoyl-CoA + H+ + NADH <-> (S)-3-Hydroxydodecanoyl-CoA + NAD+  (cytosol)
   Genes: (unknown gene and (BC43_RS00485 or BC43_RS10520)) or (BC43_RS10520 or BC43_RS00485)
   MetaNetX MNXR2904

122. 3-hydroxyacyl-CoA dehydratase (3-hydroxydodecanoyl-CoA) (ECOAH5), EC 4.2.1.17
   (S)-3-Hydroxydodecanoyl-CoA <-> trans-Dodec-2-enoyl-CoA + H2O  (cytosol)
   Genes: BC43_RS10520 or BC43_RS00485
   MetaNetX MNXR1869

123. 3-hydroxyacyl-CoA dehydrogenase (3-oxotetradecanoyl-CoA) (HACD6), EC 1.1.1.35
   3-Oxotetradecanoyl-CoA + H+ + NADH <-> (S)-3-Hydroxytetradecanoyl-CoA + NAD+  (cytosol)
   Genes: ((BC43_RS10520 or BC43_RS00485) and unknown gene) or (BC43_RS00485 or BC43_RS10520)
   MetaNetX MNXR2905

124. 3-hydroxyacyl-CoA dehydratase (3-hydroxytetradecanoyl-CoA) (ECOAH6), EC 4.2.1.17
   (S)-3-Hydroxytetradecanoyl-CoA <-> H2O + trans-Tetradec-2-enoyl-CoA  (cytosol)
   Genes: BC43_RS00485 or BC43_RS10520
   MetaNetX MNXR1870

125. 3-hydroxyacyl-CoA dehydrogenase (3-oxohexadecanoyl-CoA) (HACD7), EC 1.1.1.35
   3-oxopalmitoyl-CoA(4-) + H+ + NADH <-> (S)-3-Hydroxyhexadecanoyl-CoA + NAD+  (cytosol)
   Genes: (unknown gene and (BC43_RS10520 or BC43_RS00485)) or (BC43_RS10520 or BC43_RS00485)
   MetaNetX MNXR2906

126. 3-hydroxyacyl-CoA dehydratase (3-hydroxyhexadecanoyl-CoA) (ECOAH7), EC 4.2.1.17
   (S)-3-Hydroxyhexadecanoyl-CoA <-> H2O + trans-Hexadec-2-enoyl-CoA  (cytosol)
   Genes: BC43_RS00485 or BC43_RS10520
   MetaNetX MNXR1871

127. 3-hydroxyadipyl-CoA dehydrogenase (NADH) (HADPCOADH3), EC 1.1.1.35
   (3S)-3-Hydroxyadipyl-CoA + NAD+ -> H+ + NADH + 3-Oxoadipyl-CoA  (cytosol)
   Genes: (unknown gene and (BC43_RS10520 or BC43_RS00485)) or (BC43_RS10520 or BC43_RS00485)
   MetaNetX MNXR60328

128. Palmitoyl Coenzyme A Hydrolase (RE0578C)
   docosanoylcoa + H2O <-> CoA + Behenic acid + H+  (cytosol)
   Genes: BC43_RS22660 or BC43_RS11390
   MetaNetX MNXR103463

129. Palmitoyl Coenzyme A Hydrolase (RE0579C), EC 3.1.2.2
   H2O + tetracosanoyl-CoA (n-C24:0CoA) <-> CoA + H+ + lignocerate  (cytosol)
   Genes: BC43_RS11390 or BC43_RS22660

130. RE3237 (RE3237C)
   H2O + nervonyl coenzyme A <-> CoA + H+ + nervonate  (cytosol)
   Genes: BC43_RS11390 or BC43_RS22660
   MetaNetX MNXR103843

131. RE3238 (RE3238C)
   11-cis-eicosenoyl-CoA + H2O <-> Eicosenoic acid + CoA + H+  (cytosol)
   Genes: BC43_RS11390 or BC43_RS22660
   MetaNetX MNXR103844

132. RE3239 (RE3239C)
   cis-13-docosenoyl-CoA + H2O <-> CoA + docosenoic acid (C22:1) + H+  (cytosol)
   Genes: BC43_RS11390 or BC43_RS22660
   MetaNetX MNXR103845

Genes: BC43_RS18010, BC43_RS18435, BC43_RS18020, BC43_RS18000, BC43_RS18415, BC43_RS10605, BC43_RS15400, BC43_RS10520, BC43_RS00485, BC43_RS13975, WP_032102015.1, BC43_RS22660, BC43_RS11390